One subsystem of Path2Models BMID000000142195, a genome-scale metabolic model of Rickettsia prowazekii (strain Rp22): 1 reaction and 1 gene.
The model assigns no subsystems; reactions are grouped by the KEGG pathway of their KEGG reaction, so a group may be only a fragment of its pathway. Arrows are two-way because the pipeline did not curate directions.

- D-ribulose 5-phosphate(2-) ⇌ D-ribose 5-phosphate in the intracellular. D-ribose-5-phosphate aldose-ketose-isomerase (EC 5.3.1.20, 5.3.1.6), encoded by rpr22_CDS293.

Subsystem: Pentose phosphate pathway